Tropane, piperidine and pyridine alkaloid biosynthesis in Phycisphaera mikurensis (strain NBRC 102666 / KCTC 22515 / FYK2301M01)
Subsystem of Path2Models BMID000000140333, a genome-scale metabolic model of Phycisphaera mikurensis (strain NBRC 102666 / KCTC 22515 / FYK2301M01). It holds 2 reactions and 1 gene.
The model assigns no subsystems; reactions are grouped by the KEGG pathway of their KEGG reaction, so a group may be only a fragment of its pathway. Arrows are two-way because the pipeline did not curate directions.

1. L-Phenylalanine:2-oxoglutarate aminotransferase (MNXR32168_i), EC 2.6.1.1, 2.6.1.24, 2.6.1.42, 2.6.1.5, 2.6.1.57, 2.6.1.58, 2.6.1.60, 2.6.1.7, 2.6.1.9
   2-oxoglutarate + L-phenylalanine <=> keto-phenylpyruvate + L-glutamate  (intracellular)
   Genes: PSMK_22180
   KEGG R00694

2. L-phenylalanine:pyruvate aminotransferase (MNXR8072_i), EC 2.6.1.58
   pyruvate + L-phenylalanine <=> keto-phenylpyruvate + L-alanine zwitterion  (intracellular)
   Genes: PSMK_22180
   KEGG R00692